One subsystem of Path2Models BMID000000140252, a genome-scale metabolic model of Syntrophobacter fumaroxidans (strain DSM 10017 / MPOB): 1 reaction and 4 genes.
The model assigns no subsystems; reactions are grouped by the KEGG pathway of their KEGG reaction, so a group may be only a fragment of its pathway. Arrows are two-way because the pipeline did not curate directions.

1. (1S,2R)-1-C-(indol-3-yl)glycerol 3-phosphate D-glyceraldehyde-3-phosphate-lyase, EC 4.1.2.8, 4.2.1.20
   indole + D-glyceraldehyde 3-phosphate <=> (1S,2R)-1-C-(indol-3-yl)glycerol 3-phosphate(2-)  (intracellular)
   Genes: Sfum_1770 or MetaCyc_GH6P_1805_MONOMER or MetaCyc_GH6P_1806_MONOMER or MetaCyc_GH6P_2443_MONOMER
   KEGG R02340

Subsystem: Benzoxazinoid biosynthesis